One subsystem of MCF7_ecModel_deletions_AcCoA (SysBioChalmers/EnzymeConstrained_humanModels), a genome-scale metabolic model of Homo sapiens: 3 reactions and 2 genes.

reaction | equation | compartment | EC | gene rule | PMID
(No1) | ATP [cytosol] + thiamin [cytosol] + 0.00402576 prot_Q9H3S4 [extracellular] → AMP [cytosol] + thiamin-PP [cytosol] | several | - | TPK1 | -
(No1) | ATP [cytosol] + thiamin-PP [cytosol] + 0.00402576 prot_Q9H3S4 [extracellular] → ADP [cytosol] + thiamin-PPP [cytosol] | several | - | TPK1 | -
(No1) | H2O [cytosol] + thiamin-PP [cytosol] + 0.0322997 prot_Q9BSD7 [extracellular] → Pi [cytosol] + thiamin-P [cytosol] | several | - | NTPCR | -

Genes: TPK1, NTPCR

Subsystem: Thiamine metabolism